Chondroitin / heparan sulfate biosynthesis in Homo sapiens
Subsystem of RPMI_8226 (SysBioChalmers/EnzymeConstrained_humanModels), a genome-scale metabolic model of Homo sapiens. It holds 40 reactions and 25 genes.

1. HMR_7200, EC 2.4.2.26
   [protein]-L-serine + UDP-xylose -> H+ + UDP + Xyl-L-Ser-[protein]  (endoplasmic reticulum)
   Genes: XYLT2

2. HMR_7202, EC 2.4.1.133
   UDP-galactose + Xyl-L-Ser-[protein] -> Gal-Xyl-L-Ser-[protein] + H+ + UDP  (Golgi apparatus)
   Genes: B4GALT7

3. HMR_7203, EC 2.4.1.134
   Gal-Xyl-L-Ser-[protein] + UDP-galactose -> Gal2-Xyl-L-Ser-[protein] + H+ + UDP  (Golgi apparatus)
   Genes: B3GALT6

4. HMR_7205, EC 2.4.1.135
   Gal2-Xyl-L-Ser-[protein] + UDP-glucuronate -> 3-beta-D-glucuronosyl-3-beta-D-galactosyl-4-beta-D-galactosyl-O-beta-D-xylosylprotein + H+ + UDP  (Golgi apparatus)
   Genes: B3GAT1 or B3GAT3

5. HMR_7206, EC 2.4.1.174
   3-beta-D-glucuronosyl-3-beta-D-galactosyl-4-beta-D-galactosyl-O-beta-D-xylosylprotein + UDP-N-acetyl-D-galactosamine -> chondroitin sulfate precursor (GalNAc-GlcA-(Gal)2-Xyl-L-Ser (protein)) + H+ + UDP  (Golgi apparatus)
   Genes: CSGALNACT2

6. HMR_7491, EC 2.8.2.5, 2.8.2.35
   chondroitin sulfate precursor (GalNAc-GlcA-(Gal)2-Xyl-L-Ser (protein)) + 2 PAPS -> chondroitin sulfate A (GalNAc4S-GlcA), B (IdoA2S-GalNAc4S), and E (GalNAc4,6diS-GlcA), precursor 1 + 2 H+ + 2 PAP  (Golgi apparatus)
   Genes: CHST12 or CHST14 or CHST11

7. HMR_7492, EC 2.8.2.17
   chondroitin sulfate A (GalNAc4S-GlcA), B (IdoA2S-GalNAc4S), and E (GalNAc4,6diS-GlcA), precursor 1 + 2 PAPS -> chondroitin sulfate E (GalNAc4,6diS-GlcA), precursor 2 + 2 H+ + 2 PAP  (Golgi apparatus)
   Genes: CHST7

8. HMR_7493, EC 2.4.1.175, 2.4.1.226
   chondroitin sulfate E (GalNAc4,6diS-GlcA), precursor 2 + UDP-glucuronate -> chondroitin sulfate E (GalNAc4,6diS-GlcA), precursor 3 + H+ + UDP  (Golgi apparatus)
   Genes: CHPF2 or CHPF or CHSY1

9. HMR_7494, EC 2.4.1.226
   chondroitin sulfate E (GalNAc4,6diS-GlcA), precursor 3 + UDP-N-acetylglucosamine -> chondroitin sulfate E (GalNAc4,6diS-GlcA), precursor 4 + H+ + UDP  (Golgi apparatus)
   Genes: CHPF or CHSY1 or CSGALNACT2

10. HMR_7551
   chondroitin sulfate E (GalNAc4,6diS-GlcA), precursor 4 + PAPS -> chondroitin sulfate E (GalNAc4,6diS-GlcA), precursor 5a + H+ + PAP  (Golgi apparatus)
   Genes: CHST12 or CHST14 or CHST11

11. HMR_7553, EC 2.8.2.17
   chondroitin sulfate E (GalNAc4,6diS-GlcA), precursor 5a + PAPS -> chondroitin sulfate E (GalNAc4,6diS-GlcA) proteoglycan + H+ + PAP  (Golgi apparatus)
   Genes: CHST7

12. HMR_7552, EC 2.8.2.17, 2.8.2.33
   chondroitin sulfate E (GalNAc4,6diS-GlcA), precursor 4 + PAPS -> chondroitin sulfate E (GalNAc4,6diS-GlcA), precursor 5b + H+ + PAP  (Golgi apparatus)
   Genes: CHST7 or CHST15

13. HMR_7495, EC 2.4.1.175, 2.4.1.226
   chondroitin sulfate A (GalNAc4S-GlcA), B (IdoA2S-GalNAc4S), and E (GalNAc4,6diS-GlcA), precursor 1 + UDP-glucuronate -> chondroitin sulfate A (GalNAc4S-GlcA) and B (IdoA2S-GalNAc4S), precursor 2 + H+ + UDP  (Golgi apparatus)
   Genes: CHPF2 or CHPF or CHSY1

14. HMR_7496, EC 2.4.1.226
   chondroitin sulfate A (GalNAc4S-GlcA) and B (IdoA2S-GalNAc4S), precursor 2 + UDP-N-acetylglucosamine -> chondroitin sulfate A (GalNAc4S-GlcA) and B (IdoA2S-GalNAc4S), precursor 3 + H+ + UDP  (Golgi apparatus)
   Genes: CHPF or CHSY1 or CSGALNACT2

15. HMR_7497
   chondroitin sulfate A (GalNAc4S-GlcA) and B (IdoA2S-GalNAc4S), precursor 3 -> chondroitin sulfate B (IdoA2S-GalNAc4S), precursor 4  (Golgi apparatus)

16. HMR_7509, EC 2.8.2.5, 2.8.2.35
   chondroitin sulfate B (IdoA2S-GalNAc4S), precursor 4 + PAPS -> chondroitin sulfate B (IdoA2S-GalNAc4s), precursor 5 + H+ + PAP  (Golgi apparatus)
   Genes: CHST12 or CHST14 or CHST11

17. HMR_7510, EC 5.1.3.19, 2.8.2.-
   chondroitin sulfate B (IdoA2S-GalNAc4s), precursor 5 + PAPS -> chondroitin sulfate B - dermatan sulfate (IdoA2S-GalNAc4S) proteoglycan + H+ + PAP  (Golgi apparatus)
   Genes: DSE or UST

18. HMR_7498
   chondroitin sulfate A (GalNAc4S-GlcA) and B (IdoA2S-GalNAc4S), precursor 3 + PAPS -> chondroitin sulfate A (GalNAc4S-GlcA) proteoglycan + H+ + PAP  (Golgi apparatus)
   Genes: CHST12 or CHST14 or CHST11

19. HMR_7519, EC 2.8.2.17, 2.8.2.33
   chondroitin sulfate precursor (GalNAc-GlcA-(Gal)2-Xyl-L-Ser (protein)) + 2 PAPS -> chondroitin sulfate C (GalNAc6S-GlcA) and D (GlcNAc6S-GlcA2S), precursor 1 + 2 H+ + 2 PAP  (Golgi apparatus)
   Genes: CHST7 or CHST15

20. HMR_7520, EC 2.4.1.175, 2.4.1.226
   chondroitin sulfate C (GalNAc6S-GlcA) and D (GlcNAc6S-GlcA2S), precursor 1 + UDP-glucuronate -> chondroitin sulfate C (GalNAc6S-GlcA), precursor 2 + H+ + UDP  (Golgi apparatus)
   Genes: CHPF2 or CHPF or CHSY1

21. HMR_7521, EC 2.4.1.226
   chondroitin sulfate C (GalNAc6S-GlcA), precursor 2 + UDP-N-acetylglucosamine -> chondroitin sulfate C (GalNAc6S-GlcA), precursor 3 + H+ + UDP  (Golgi apparatus)
   Genes: CHPF or CHSY1 or CSGALNACT2

22. HMR_7522, EC 2.8.2.17, 2.8.2.33
   chondroitin sulfate C (GalNAc6S-GlcA), precursor 3 + PAPS -> chondroitin sulfate C (GalNAc6S-GlcA) proteoglycan + H+ + PAP  (Golgi apparatus)
   Genes: CHST7 or CHST15

23. HMR_7534, EC 2.8.2.-
   chondroitin sulfate C (GalNAc6S-GlcA) and D (GlcNAc6S-GlcA2S), precursor 1 + PAPS -> chondroitin sulfate D (GlcNAc6S-GlcA2S) precursor 2 + H+ + PAP  (Golgi apparatus)
   Genes: UST

24. HMR_7535, EC 2.4.1.175, 2.4.1.226
   chondroitin sulfate D (GlcNAc6S-GlcA2S) precursor 2 + UDP-glucuronate -> chondroitin sulfate D (GlcNAc6S-GlcA2S), precursor 3 + H+ + UDP  (Golgi apparatus)
   Genes: CHPF2 or CHPF or CHSY1

25. HMR_7536, EC 2.4.1.226
   chondroitin sulfate D (GlcNAc6S-GlcA2S), precursor 3 + UDP-N-acetylglucosamine -> chondroitin sulfate D (GlcNAc6S-GlcA2S), precursor 4 + H+ + UDP  (Golgi apparatus)
   Genes: CHPF or CHSY1 or CSGALNACT2

26. HMR_7537, EC 2.8.2.17, 2.8.2.33
   chondroitin sulfate D (GlcNAc6S-GlcA2S), precursor 4 + PAPS -> chondroitin sulfate D (GlcNAc6S-GlcA2S), precursor 5 + H+ + PAP  (Golgi apparatus)
   Genes: CHST7 or CHST15

27. HMR_7538, EC 2.8.2.-
   chondroitin sulfate D (GlcNAc6S-GlcA2S), precursor 5 + PAPS -> chondroitin sulfate D (GlcNAc6S-GlcA2S) proteoglycan + H+ + PAP  (Golgi apparatus)
   Genes: UST

28. HMR_7207, EC 2.4.1.223
   3-beta-D-glucuronosyl-3-beta-D-galactosyl-4-beta-D-galactosyl-O-beta-D-xylosylprotein + UDP-N-acetylglucosamine -> H+ + heparan sulfate, precursor 1 + UDP  (Golgi apparatus)
   Genes: EXTL3 or EXTL2

29. HMR_7208, EC 2.4.1.224, 2.4.1.225
   heparan sulfate, precursor 1 + UDP-glucuronate -> H+ + heparan sulfate, precursor 2 + UDP  (Golgi apparatus)
   Genes: EXT2 and EXT1

30. HMR_7209, EC 2.4.1.223, 2.4.1.224, 2.4.1.225
   heparan sulfate, precursor 2 + UDP-N-acetylglucosamine -> H+ + heparan sulfate, precursor 3 + UDP  (Golgi apparatus)
   Genes: (EXT2 and EXT1) or EXTL3

31. HMR_7210, EC 2.4.1.224, 2.4.1.225
   heparan sulfate, precursor 3 + UDP-glucuronate -> H+ + heparan sulfate, precursor 4 + UDP  (Golgi apparatus)
   Genes: EXT2 and EXT1

32. HMR_7211, EC 2.4.1.223, 2.4.1.224, 2.4.1.225
   heparan sulfate, precursor 4 + UDP-N-acetylglucosamine -> H+ + heparan sulfate, precursor 5 + UDP  (Golgi apparatus)
   Genes: (EXT2 and EXT1) or EXTL3

33. HMR_7212, EC 2.4.1.224, 2.4.1.225
   heparan sulfate, precursor 5 + UDP-glucuronate -> H+ + heparan sulfate, precursor 6 + UDP  (Golgi apparatus)
   Genes: EXT2 and EXT1

34. HMR_7213, EC 2.4.1.223, 2.4.1.224, 2.4.1.225
   heparan sulfate, precursor 6 + UDP-N-acetylglucosamine -> H+ + heparan sulfate, precursor 7 + UDP  (Golgi apparatus)
   Genes: (EXT2 and EXT1) or EXTL3

35. HMR_7214, EC 2.4.1.224, 2.4.1.225
   heparan sulfate, precursor 7 + UDP-glucuronate -> H+ + heparan sulfate, precursor 8 + UDP  (Golgi apparatus)
   Genes: EXT2 and EXT1

36. HMR_7215, EC 2.4.1.223, 2.4.1.224, 2.4.1.225
   heparan sulfate, precursor 8 + UDP-N-acetylglucosamine -> H+ + heparan sulfate, precursor 9 + UDP  (Golgi apparatus)
   Genes: (EXT2 and EXT1) or EXTL3

37. HMR_7216, EC 2.8.2.8
   4 H2O + heparan sulfate, precursor 9 + 4 PAPS -> 4 acetate + 4 H+ + heparan sulfate, precursor 10 + 4 PAP  (Golgi apparatus)
   Genes: NDST1 or NDST2

38. HMR_7217, EC 5.1.3.17
   heparan sulfate, precursor 10 -> heparan sulfate, precursor 11  (Golgi apparatus)
   Genes: GLCE

39. HMR_7218, EC 2.8.2.-
   heparan sulfate, precursor 11 + 2 PAPS -> 2 H+ + heparan sulfate, precursor 12 + 2 PAP  (Golgi apparatus)
   Genes: HS2ST1

40. HMR_7219, EC 2.8.2.-
   heparan sulfate, precursor 12 + 3 PAPS -> 3 H+ + heparan sulfate, precursor 13 + 3 PAP  (Golgi apparatus)
   Genes: HS6ST1

Genes: XYLT2, B4GALT7, B3GALT6, B3GAT1, B3GAT3, CSGALNACT2, EXTL3, EXTL2, EXT2, EXT1, NDST1, NDST2, GLCE, HS2ST1, HS6ST1, CHST12, CHST14, CHST11, CHST7, CHPF2, CHPF, CHSY1, DSE, UST, CHST15